Cardiolipin Biosynthesis CL(18:1(9Z)/20:4(5Z,8Z,11Z,14Z)/22:5(4Z,7Z,10Z,13Z,16Z)/22:5(7Z,10Z,13Z,16Z,19Z)) (SMP0094622, PW095643)

Organism: Rattus norvegicus
Category: Metabolic

Summary:
Cardiolipin (CL) is an important component of the inner mitochondrial membrane where it constitutes about 20% of the total lipid composition. It is essential for the optimal function of numerous enzymes that are involved in mitochondrial energy metabolism (Wikipedia). Cardiolipin biosynthesis occurs mainly in the mitochondria, but there also exists an alternative synthesis route for CDP-diacylglycerol that takes place in the endoplasmic reticulum. This second route may supplement this pathway. All membrane-localized enzymes are coloured dark green in the image. First, dihydroxyacetone phosphate (or glycerone phosphate) from glycolysis is used by the cytosolic enzyme glycerol-3-phosphate dehydrogenase [NAD(+)] to synthesize sn-glycerol 3-phosphate. Second, the mitochondrial outer membrane enzyme glycerol-3-phosphate acyltransferase esterifies an acyl-group to the sn-1 position of sn-glycerol 3-phosphate to form 1-acyl-sn-glycerol 3-phosphate (lysophosphatidic acid or LPA). Third, the enzyme 1-acyl-sn-glycerol-3-phosphate acyltransferase converts LPA into phosphatidic acid (PA or 1,2-diacyl-sn-glycerol 3-phosphate) by esterifying an acyl-group to the sn-2 position of the glycerol backbone. PA is then transferred to the inner mitochondrial membrane to continue cardiolipin synthesis. Fourth, magnesium-dependent phosphatidate cytidylyltransferase catalyzes the conversion of PA into CDP-diacylglycerol. Fifth, CDP-diacylglycerol--glycerol-3-phosphate 3-phosphatidyltransferase synthesizes phosphatidylglycerophosphate (PGP). Sixth, phosphatidylglycerophosphatase and protein-tyrosine phosphatase dephosphorylates PGP to form phosphatidylglycerol (PG). Last, cardiolipin synthase catalyzes the synthesis of cardiolipin by transferring a phosphatidyl group from a second CDP-diacylglycerol to PG. It requires a divalent metal cation cofactor.

Proteins:
Phosphatidate cytidylyltransferase (Cds2, G3V8W2); Phosphatidylglycerophosphatase and protein-tyrosine phosphatase 1 (Ptpmt1, G3V7B6); CDP-diacylglycerol--glycerol-3-phosphate 3-phosphatidyltransferase (Pgs1, D4A5W8); Cardiolipin synthase (CMP-forming) (Crls1, Q5U2V5); Glycerol-3-phosphate dehydrogenase [NAD(+)] (Gpd1l, D3ZAP9); Glycerol-3-phosphate acyltransferase 2, mitochondrial (Gpat2, D3ZI76); 1-acylglycerol-3-phosphate O-acyltransferase 1

Metabolites:
Arachidonyl-CoA; CDP-DG(18:1(9Z)/20:4(5Z,8Z,11Z,14Z)); CDP-DG(22:5(4Z,7Z,10Z,13Z,16Z)/22:5(7Z,10Z,13Z,16Z,19Z)); CL(18:1(9Z)/20:4(5Z,8Z,11Z,14Z)/22:5(4Z,7Z,10Z,13Z,16Z)/22:5(7Z,10Z,13Z,16Z,19Z)); Coenzyme A; Cytidine monophosphate; Cytidine triphosphate; Dihydroxyacetone phosphate; Glycerol 3-phosphate; Hydrogen Ion; LPA(18:1(9Z)/0:0); NAD; NADH; Oleoyl-CoA; PA(18:1(9Z)/20:4(5Z,8Z,11Z,14Z)); PG(18:1(9Z)/20:4(5Z,8Z,11Z,14Z)); PGP(18:1(9Z)/20:4(5Z,8Z,11Z,14Z)); Phosphate; Pyrophosphate; Water

Steps:
1. NADH + Dihydroxyacetone phosphate + Hydrogen Ion => NAD + Glycerol 3-phosphate; enzyme: Glycerol-3-phosphate dehydrogenase [NAD(+)], cytoplasmic (Gpd1l)
2. Oleoyl-CoA + Glycerol 3-phosphate => Coenzyme A + LPA(18:1(9Z)/0:0); enzyme: Glycerol-3-phosphate acyltransferase 2, mitochondrial (Gpat2)
3. LPA(18:1(9Z)/0:0) + Arachidonyl-CoA => Coenzyme A + PA(18:1(9Z)/20:4(5Z,8Z,11Z,14Z)); enzyme: 1-acylglycerol-3-phosphate O-acyltransferase 1
4. Transport: PA(18:1(9Z)/20:4(5Z,8Z,11Z,14Z)) [Mitochondrial Outer Membrane] => PA(18:1(9Z)/20:4(5Z,8Z,11Z,14Z)) [Mitochondrial Inner Membrane]
5. PA(18:1(9Z)/20:4(5Z,8Z,11Z,14Z)) + Cytidine triphosphate => CDP-DG(18:1(9Z)/20:4(5Z,8Z,11Z,14Z)) + Pyrophosphate; enzyme: Phosphatidate cytidylyltransferase (Cds2); EC 2.7.7.41
6. CDP-DG(18:1(9Z)/20:4(5Z,8Z,11Z,14Z)) + Glycerol 3-phosphate => Cytidine monophosphate + PGP(18:1(9Z)/20:4(5Z,8Z,11Z,14Z)); enzyme: CDP-diacylglycerol--glycerol-3-phosphate 3-phosphatidyltransferase (Pgs1); EC 2.7.8.5
7. Water + PGP(18:1(9Z)/20:4(5Z,8Z,11Z,14Z)) => Phosphate + PG(18:1(9Z)/20:4(5Z,8Z,11Z,14Z)); enzyme: Phosphatidylglycerophosphatase and protein-tyrosine phosphatase 1 (Ptpmt1)
8. CDP-DG(22:5(4Z,7Z,10Z,13Z,16Z)/22:5(7Z,10Z,13Z,16Z,19Z)) + PG(18:1(9Z)/20:4(5Z,8Z,11Z,14Z)) => Cytidine monophosphate + CL(18:1(9Z)/20:4(5Z,8Z,11Z,14Z)/22:5(4Z,7Z,10Z,13Z,16Z)/22:5(7Z,10Z,13Z,16Z,19Z)); enzyme: Cardiolipin synthase (CMP-forming) (Crls1)

Linked pathways:
Glycolysis via Dihydroxyacetone phosphate